Drug metabolism in Homo sapiens (part 2 of 4)
Subsystem of blankName (saracardoso/Metabolic_Models), a genome-scale metabolic model of Homo sapiens. It holds 572 reactions and 55 genes.

144. efflux of 3-alpha-iso-pravastatin into bile (MAR12383)
   ATP [cytosol] + H2O [cytosol] + 3-alpha-iso-pravastatin [cytosol] -> ADP [cytosol] + H+ [cytosol] + Pi [cytosol] + 3-alpha-iso-pravastatin [extracellular]
   Genes: ABCC2 or ABCB11 or ABCG2
   Evidence: PMID 16714062, 17177112 Closed in the default model.

145. 3-alpha-iso-pravastatin exit into portal blood (MAR12384)
   3-alpha-iso-pravastatin [cytosol] <-> 3-alpha-iso-pravastatin [extracellular]
   Evidence: PMID 11192473

146. isomerization of pravastatin to 6-epi-pravastatin in hepatocytes (MAR12430)
   pravastatin -> 6-epipravastatin  (cytosol)
   Evidence: PMID 9929499, 1680649, 11192473, 9804052 Closed in the default model.

147. efflux of 6-epipravastatin into bile (MAR12428)
   ATP [cytosol] + H2O [cytosol] + 6-epipravastatin [cytosol] -> ADP [cytosol] + H+ [cytosol] + Pi [cytosol] + 6-epipravastatin [extracellular]
   Genes: ABCC2 or ABCB11 or ABCG2
   Evidence: PMID 16714062, 17177112 Closed in the default model.

148. 6-epi-pravastatin exit into portal blood (MAR12429)
   6-epipravastatin [cytosol] <-> 6-epipravastatin [extracellular]
   Evidence: PMID 11192473

149. pravastatin efflux into lumen for excretion into feces (MAR12821)
   ATP [cytosol] + H2O [cytosol] + pravastatin [cytosol] -> ADP [cytosol] + H+ [cytosol] + Pi [cytosol] + pravastatin [extracellular]
   Genes: ABCC2 or ABCG2
   Evidence: PMID 17177112
   Rhea 63909, 63908 Closed in the default model.

150. uptake of pravastatin by enterocytes via proton coupled mechanism (MAR12825)
   H+ [extracellular] + pravastatin [extracellular] -> H+ [cytosol] + pravastatin [cytosol]
   Evidence: PMID 11192473, 1680649, 11192473 Closed in the default model.

151. pravastatin exit into portal blood (MAR12827)
   pravastatin [cytosol] -> pravastatin [extracellular]
   Evidence: PMID 11192473 Closed in the default model.

152. PVSitr (MAR12979)
   pravastatin [cytosol] <-> pravastatin [endoplasmic reticulum]

153. conversion of pravastatin to 3-alpha-5-beta-dihydroxy pravastatin in entercoytes (MAR12360), EC 1.14.13.-
   H+ + 2 NADPH + 2 O2 + pravastatin -> 2 H2O + 2 NADP+ + 3'-alpha,5'beta-dihydroxy-pravastatin / 3'-alpha5'beta6'beta-trihydroxy pravastatin  (endoplasmic reticulum)
   Genes: CYP3A4
   Evidence: PMID 9929499, 1680649, 9804052, 11192473 Closed in the default model.

154. 35DHPVSitr (MAR12889)
   3'-alpha,5'beta-dihydroxy-pravastatin / 3'-alpha5'beta6'beta-trihydroxy pravastatin [endoplasmic reticulum] -> 3'-alpha,5'beta-dihydroxy-pravastatin / 3'-alpha5'beta6'beta-trihydroxy pravastatin [cytosol] Closed in the default model.

155. 3-alpha-5-beta-dihydroxy pravastatin exit into portal blood (MAR12361)
   3'-alpha,5'beta-dihydroxy-pravastatin / 3'-alpha5'beta6'beta-trihydroxy pravastatin [cytosol] <-> 3'-alpha,5'beta-dihydroxy-pravastatin / 3'-alpha5'beta6'beta-trihydroxy pravastatin [extracellular]
   Evidence: PMID 11192473

156. oxidation of pravastatin to 3-hydroxy pravastatin in hepatocytes (MAR12375), EC 1.14.13.-, 1.14.13.30
   H+ + NADPH + O2 + pravastatin -> H2O + NADP+ + 3'-S-hydroxy-pravastatin  (endoplasmic reticulum)
   Genes: CYP3A4 or CYP4F2 or CYP4F3
   Evidence: PMID 9929499, 1680649, 9804052, 11192473 Closed in the default model.

157. 3HPVSitr (MAR12894)
   3'-S-hydroxy-pravastatin [endoplasmic reticulum] -> 3'-S-hydroxy-pravastatin [cytosol] Closed in the default model.

158. efflux of 3-S-hydroxy-pravastatin into bile (MAR12376)
   ATP [cytosol] + H2O [cytosol] + 3'-S-hydroxy-pravastatin [cytosol] -> ADP [cytosol] + H+ [cytosol] + Pi [cytosol] + 3'-S-hydroxy-pravastatin [extracellular]
   Genes: ABCC2 or ABCB11 or ABCG2
   Evidence: PMID 16714062, 17177112 Closed in the default model.

159. 3-hydroxy pravastatin exit into portal blood (MAR12377)
   3'-S-hydroxy-pravastatin [cytosol] -> 3'-S-hydroxy-pravastatin [extracellular]
   Evidence: PMID 11192473 Closed in the default model.

160. 3HPVSCOAhc (MAR12991)
   ATP + CoA + 3'-S-hydroxy-pravastatin -> AMP + PPi + 3'-S-hydroxy-pravastatin-CoA  (cytosol)

161. 3HPVSCOAitm (MAR12895)
   3'-S-hydroxy-pravastatin-CoA [mitochondria] <-> 3'-S-hydroxy-pravastatin-CoA [cytosol]

162. 3HPVSCOAitx (MAR12896)
   3'-S-hydroxy-pravastatin-CoA [cytosol] -> 3'-S-hydroxy-pravastatin-CoA [peroxisome] Closed in the default model.

163. beta oxidation of 3-S-hydroxy-pravastatin-CoA to tetranor-CoA in hepatocytes, peroxisomes (MAR12372), EC 1.3.3.6, 4.2.1.17, 1.1.1.35, 2.3.1.16
   2 CoA + 2 H2O + 2 NAD+ + O2 + 3'-S-hydroxy-pravastatin-CoA -> 2 acetyl-CoA + 2 H+ + 2 H2O2 + 2 NADH + 3'-S-hydroxy-pravastatin-tetranor-CoA  (peroxisome)
   Genes: ACAA1 or EHHADH or HSD17B4 or ACOX1
   Evidence: PMID 1680649 Closed in the default model.

164. 3HPVSTETCOAitx (MAR12898)
   3'-S-hydroxy-pravastatin-tetranor-CoA [peroxisome] -> 3'-S-hydroxy-pravastatin-tetranor-CoA [cytosol] Closed in the default model.

165. oxidation of pravastatin to desacyl pravastatin in hepatocytes (MAR12569), EC 1.14.13.-
   6 H+ + NADPH + 5 SAH + pravastatin -> 2 H2O + NADP+ + 5 SAM + desacyl dehydro-pravastatin  (endoplasmic reticulum)
   Genes: CYP3A4
   Evidence: PMID 9929499, 1680649, 9804052, 11192474

166. DSPVSitr (MAR12946)
   desacyl dehydro-pravastatin [endoplasmic reticulum] <-> desacyl dehydro-pravastatin [cytosol]

167. efflux of desacyl dehydro-pravastatin into bile (MAR12570)
   ATP [cytosol] + H2O [cytosol] + desacyl dehydro-pravastatin [cytosol] -> ADP [cytosol] + H+ [cytosol] + Pi [cytosol] + desacyl dehydro-pravastatin [extracellular]
   Genes: ABCC2 or ABCB11 or ABCG2
   Evidence: PMID 16714062, 17177112 Closed in the default model.

168. exit of desacyl dehydro-pravastatin into hepatic vein (MAR12571)
   desacyl dehydro-pravastatin [cytosol] <-> desacyl dehydro-pravastatin [extracellular]
   Evidence: PMID 1680649, 11192473, 9804052, 16714062, 18563955

169. glucuronidation of pravastatin in hepatocytes (MAR12822)
   UDP-glucuronate + pravastatin -> H+ + UDP + pravastatin glucuronide  (endoplasmic reticulum)
   Evidence: PMID 1680649, 11950779 Closed in the default model.

170. PVSGLUCitr (MAR12980)
   pravastatin glucuronide [endoplasmic reticulum] -> pravastatin glucuronide [cytosol] Closed in the default model.

171. efflux of pravastatin glucuronide into bile (MAR12823)
   ATP [cytosol] + H2O [cytosol] + pravastatin glucuronide [cytosol] -> ADP [cytosol] + H+ [cytosol] + Pi [cytosol] + pravastatin glucuronide [extracellular]
   Genes: ABCC2 or ABCB11 or ABCG2
   Evidence: PMID 16714062, 17177112 Closed in the default model.

172. exit of pravastatin glucuronide into hepatic vein (MAR12824)
   pravastatin glucuronide [cytosol] -> pravastatin glucuronide [extracellular]
   Evidence: PMID 1680649, 11192473, 9804052, 16714062, 18563955 Closed in the default model.

173. formation of triol metabolite of pravastatin in hepatocytes (MAR12869), EC 1.14.13.-
   2 H+ + 2 NADPH + 2 O2 + pravastatin -> H2O2 + 2 NADP+ + triol metabolite of pravastatin  (endoplasmic reticulum)
   Genes: CYP3A4
   Evidence: PMID 9929499, 1680649, 9804052, 11192474 Closed in the default model.

174. oxidation of triol metabolite to 3-keto-5,6,-dihydroxy-pravastatin in hepatocytes (MAR12406), EC 1.14.13.-
   H+ + NADPH + O2 + triol metabolite of pravastatin -> 2 H2O + NADP+ + 3-keto-5,6,-dihydroxy-pravastatin  (endoplasmic reticulum)
   Genes: CYP3A4
   Evidence: PMID 9929499, 1680649, 9804052, 11192474 Closed in the default model.

175. 56DHPVSitr (MAR12908)
   3-keto-5,6,-dihydroxy-pravastatin [endoplasmic reticulum] -> 3-keto-5,6,-dihydroxy-pravastatin [cytosol] Closed in the default model.

176. efflux of 3-keto-5,6,-dihydroxy-pravastatin into bile (MAR12407)
   ATP [cytosol] + H2O [cytosol] + 3-keto-5,6,-dihydroxy-pravastatin [cytosol] -> ADP [cytosol] + H+ [cytosol] + Pi [cytosol] + 3-keto-5,6,-dihydroxy-pravastatin [extracellular]
   Genes: ABCC2 or ABCB11 or ABCG2
   Evidence: PMID 16714062, 17177112 Closed in the default model.

177. exit of 3-keto-5,6,-dihydroxy-pravastatin into hepatic vein (MAR12408)
   3-keto-5,6,-dihydroxy-pravastatin [cytosol] -> 3-keto-5,6,-dihydroxy-pravastatin [extracellular]
   Evidence: PMID 1680649, 11192473, 9804052, 16714062, 18563955 Closed in the default model.

178. TRIPVSitr (MAR13019)
   triol metabolite of pravastatin [endoplasmic reticulum] -> triol metabolite of pravastatin [cytosol] Closed in the default model.

179. efflux of triol metabolite of pravastatin into bile (MAR12870)
   ATP [cytosol] + H2O [cytosol] + triol metabolite of pravastatin [cytosol] -> ADP [cytosol] + H+ [cytosol] + Pi [cytosol] + triol metabolite of pravastatin [extracellular]
   Genes: ABCC2 or ABCB11 or ABCG2
   Evidence: PMID 16714062, 17177112 Closed in the default model.

180. exit of triol metabolite of pravastatin into hepatic vein (MAR12871)
   triol metabolite of pravastatin [cytosol] -> triol metabolite of pravastatin [extracellular]
   Evidence: PMID 1680649, 11192473, 9804052, 16714062, 18563955 Closed in the default model.

181. efflux of pitavastatin by BCRP from the enterocytes into lumen (MAR12811)
   ATP [cytosol] + H2O [cytosol] + pitavastatin [cytosol] -> ADP [cytosol] + H+ [cytosol] + Pi [cytosol] + pitavastatin [extracellular]
   Genes: ABCG2 Closed in the default model.

182. efflux of pitavastatin from enterocytes into portal blood (MAR12819)
   pitavastatin [cytosol] <-> pitavastatin [extracellular]
   Evidence: PMID 17721009, 17657716, 17086094

183. PTVSTitr (MAR13021)
   pitavastatin [cytosol] -> pitavastatin [endoplasmic reticulum] Closed in the default model.

184. glucuronidation of pitavastatin in hepatocytes (MAR12812), EC 2.4.1.17
   2 UDP-glucuronate + pitavastatin -> 2 UDP + pitavastatin-glucuronide  (endoplasmic reticulum)
   Genes: UGT1A6 or UGT2B7 or UGT1A1 or UGT1A3 or UGT1A4
   Evidence: PMID 12519692, 15801541, 11950779 Closed in the default model.

185. spontaneous conversion of glucuronide to lactone form of pitavastatin in hepatocytes (MAR12813)
   pitavastatin-glucuronide -> 2 glucuronate + pitavastatin-lactone  (endoplasmic reticulum)
   Evidence: PMID 12519692, 15801541, 11950779 Closed in the default model.

186. hydrolysis of latone to free acid form of pitavastatin in hepatocytes (MAR12818), EC 3.1.1.2
   2 H2O + pitavastatin-lactone -> 2 H+ + pitavastatin  (endoplasmic reticulum)
   Genes: PON3
   Evidence: PMID 12519692, 15801541, 11950779 Closed in the default model.

187. oxidation of pitavastatin to pitavastatin-M13 in hepatocytes (MAR12815), EC 1.14.13.-, 1.14.14.1
   H+ + NADPH + 2 O2 + pitavastatin -> H2O2 + NADP+ + pitavastatin-M13  (endoplasmic reticulum)
   Genes: CYP2C9 or CYP2C8
   Evidence: PMID 12519692, 10077432 Closed in the default model.

188. PTVSTM13itr (MAR12975)
   pitavastatin-M13 [endoplasmic reticulum] -> pitavastatin-M13 [cytosol] Closed in the default model.

189. PTVSTM13te (MAR12976)
   pitavastatin-M13 [cytosol] -> pitavastatin-M13 [extracellular] Closed in the default model.

190. oxidation of pitavastatin to pitavastatin-M3 in hepatocytes (MAR12817), EC 1.14.13.-
   O2 + pitavastatin -> 2 H2O + pitavastatin-M3  (endoplasmic reticulum)
   Genes: CYP3A4
   Evidence: PMID 12519692, 10077432 Closed in the default model.

191. PTVSTLACitr (MAR12974)
   pitavastatin-lactone [endoplasmic reticulum] -> pitavastatin-lactone [cytosol] Closed in the default model.

192. exit of pravastatin-lactone into hepatic vein (MAR12814)
   pitavastatin-lactone [cytosol] -> pitavastatin-lactone [extracellular]
   Evidence: PMID 12519692, 22356292 Closed in the default model.

193. efflux of fluvastatin into bile for excretion into faeces (MAR12725)
   ATP [cytosol] + H2O [cytosol] + fluvastatin [cytosol] -> ADP [cytosol] + H+ [cytosol] + Pi [cytosol] + fluvastatin [extracellular] Closed in the default model.

194. efflux of fluvastatin from enterocytes into portal blood (MAR12726)
   fluvastatin [cytosol] <-> fluvastatin [extracellular]
   Evidence: PMID 11368292

195. threo isomer formation of fluvastatin (MAR12854)
   fluvastatin -> threo-isomer of fluvastain  (cytosol)
   Evidence: PMID 8104114 Closed in the default model.

196. exit of threo-isomer of fluvastain into hepatic vein for excretion in urine (MAR12855)
   threo-isomer of fluvastain [cytosol] -> threo-isomer of fluvastain [extracellular]
   Evidence: PMID 8104114, 11368292 Closed in the default model.

197. FVSitx (MAR12948)
   fluvastatin [cytosol] -> fluvastatin [peroxisome] Closed in the default model.

198. formation of deoxy-fluvastatin-dinor (MAR12562), EC 1.3.3.6, 4.2.1.17, 1.1.1.35, 2.3.1.16
   CoA + H2O + NAD+ + fluvastatin -> acetyl-CoA + H+ + H2O2 + NADH + deoxy-fluvastatin-dinor  (peroxisome)
   Genes: ACAA1 or EHHADH or HSD17B4 or ACOX1
   Evidence: PMID 9804052, 8104114 Closed in the default model.

199. FVSCOAhc (MAR12994)
   ATP + CoA + fluvastatin -> AMP + PPi + fluvastatin-CoA form  (cytosol) Closed in the default model.

200. FVSCOAitx (MAR12949)
   fluvastatin-CoA form [cytosol] -> fluvastatin-CoA form [peroxisome] Closed in the default model.

201. beta oxidation (4 cycles) & CYP oxidation of fluvastatin-CoA to des-isoproylpropionic-acid-fluvastatin-CoA in hepatocytes (MAR12808), EC 1.3.3.6, 4.2.1.17, 1.1.1.35, 2.3.1.16, 1.14.13.-
   4 CoA + 2 H2O + 4 NAD+ + NADPH + 2 O2 + fluvastatin-CoA form -> 4 acetyl-CoA + 3 H+ + 2 H2O2 + 4 NADH + NADP+ + des-isoproylpropionic-acid-fluvastatin-CoA  (peroxisome)
   Genes: ACAA1 or EHHADH or HSD17B4 or CYP2C9 or ACOX1
   Evidence: PMID 9804052, 8104114 Closed in the default model.

202. PROFVSCOAitx (MAR12973)
   des-isoproylpropionic-acid-fluvastatin-CoA [peroxisome] -> des-isoproylpropionic-acid-fluvastatin-CoA [cytosol] Closed in the default model.

203. thioesterase/ hydrolase for release of des-isoproylpropionic-acid-fluvastatin in hepatocytes (MAR12809)
   H2O + 2 SAM + des-isoproylpropionic-acid-fluvastatin-CoA -> CoA + 2 H+ + 2 SAH + des-isoproylpropionic-acid-fluvastatin  (cytosol)
   Evidence: PMID 9804052, 8104114 Closed in the default model.

204. exit of des-isoproylpropionic-acid-fluvastatin into hepatic vein (MAR12810)
   des-isoproylpropionic-acid-fluvastatin [cytosol] -> des-isoproylpropionic-acid-fluvastatin [extracellular]
   Evidence: PMID 8104114, 11368292 Closed in the default model.

205. FVSitr (MAR13023)
   fluvastatin [cytosol] -> fluvastatin [endoplasmic reticulum] Closed in the default model.

206. oxidation of fluvastatin to 5-hydroxy-fluvastatin in hepatocytes (MAR12414), EC 1.14.13.-, 1.14.14.1
   H+ + NADPH + O2 + fluvastatin -> H2O + NADP+ + 5-hydroxy-fluvastatin  (endoplasmic reticulum)
   Genes: CYP2D6 or CYP2C9 or CYP2C8 or CYP3A4
   Evidence: PMID 10064574, 11368292, 8104114, 9804052 Closed in the default model.

207. glucuronidation of 5-hydroxy-fluvastatin (MAR12412)
   UDP-glucuronate + 5-hydroxy-fluvastatin -> H+ + UDP + 5-hydroxy-fluvastatin-glucuronide  (endoplasmic reticulum)
   Evidence: PMID 8104114 Closed in the default model.

208. glucuronidation of 6-hydroxy-fluvastatin (MAR12444)
   UDP-glucuronate + 5-hydroxy-fluvastatin -> H+ + UDP + 6-hydroxy-fluvastatin-glucuronide  (endoplasmic reticulum)
   Evidence: PMID 8104114 Closed in the default model.

209. 5OHFVSitr (MAR12910)
   5-hydroxy-fluvastatin [endoplasmic reticulum] -> 5-hydroxy-fluvastatin [cytosol] Closed in the default model.

210. efflux of 5-hydroxy-fluvastatin into bile for excretion into faeces (MAR12415)
   ATP [cytosol] + H2O [cytosol] + 5-hydroxy-fluvastatin [cytosol] -> ADP [cytosol] + H+ [cytosol] + Pi [cytosol] + 5-hydroxy-fluvastatin [extracellular] Closed in the default model.

211. oxidation of fluvastatin to 6-hydroxy-fluvastatin in hepatocytes (MAR12446), EC 1.14.13.-
   H+ + NADPH + O2 + fluvastatin -> H2O + NADP+ + 6-hydroxy-fluvastatin  (endoplasmic reticulum)
   Genes: CYP2C9
   Evidence: PMID 10064574, 11368292, 8104114, 9804052 Closed in the default model.

212. oxidation of fluvastatin to N-desisopropyl-fluvastatin in hepatocytes (MAR12564), EC 1.14.13.-
   4 H+ + NADPH + O2 + 3 SAH + fluvastatin -> H2O2 + NADP+ + 3 SAM + N-desisopropyl-fluvastatin  (endoplasmic reticulum)
   Genes: CYP2C9
   Evidence: PMID 10064574, 11368292, 8104114, 9804052 Closed in the default model.

213. glucuronidation of fluvastatin (MAR12720)
   UDP-glucuronate + fluvastatin -> H+ + UDP + fluvstatin-glucuronide  (endoplasmic reticulum)
   Evidence: PMID 15801541, 11950779, 8104114 Closed in the default model.

214. spontaneous conversion of glucuronide to trans-lactone-fluvastatin in hepatocytes (MAR12857)
   fluvstatin-glucuronide -> glucuronate + trans-lactone-fluvastatin  (endoplasmic reticulum)
   Evidence: PMID 15801541, 11950779, 8104114 Closed in the default model.

215. hydrolysis of lactone to fluvastatin in hepatocytes (MAR12724)
   H2O + trans-lactone-fluvastatin -> fluvastatin  (endoplasmic reticulum)
   Evidence: PMID 15801541, 11950779, 8104114 Closed in the default model.

216. TLACFVSitr (MAR12984)
   trans-lactone-fluvastatin [endoplasmic reticulum] -> trans-lactone-fluvastatin [cytosol] Closed in the default model.

217. exit of trans-lactone-fluvastatin into hepatic vein for excretion in urine (MAR12858)
   trans-lactone-fluvastatin [cytosol] -> trans-lactone-fluvastatin [extracellular]
   Evidence: PMID 8104114, 11368292 Closed in the default model.

218. conversion of lactone to acid form of atorvastatin in hepatocytes (MAR12511), EC 3.1.1.2
   H2O + atorvastatin-lactone -> H+ + atorvastatin-acid  (cytosol)
   Genes: PON3
   Evidence: PMID 11038166, 14531725, 11950779 Closed in the default model.

219. passive diffusion of atorvastatin into enterocytes (MAR12513)
   atorvastatin-acid [extracellular] <-> atorvastatin-acid [cytosol]
   Evidence: PMID 21710988, 14531725

220. efflux of atorvastatin acid by P-gp from the enterocytes into lumen (MAR12514), EC 3.6.3.44
   ATP [cytosol] + H2O [cytosol] + atorvastatin-acid [cytosol] -> ADP [cytosol] + H+ [cytosol] + Pi [cytosol] + atorvastatin-acid [extracellular]
   Genes: ABCB1
   Evidence: PMID 10751037, 15616150 Closed in the default model.

221. uptake of atorvastatin by enterocytes by MCT1 (MAR12509)
   H+ [extracellular] + atorvastatin-acid [extracellular] -> H+ [cytosol] + atorvastatin-acid [cytosol]
   Genes: SLC16A1
   Evidence: PMID 10751037, 14695265, 9639576 Closed in the default model.

222. lactonization of atorvastatin in hepatocytes (MAR12520)
   ATP + atorvastatin-acid -> AMP + PPi + atorvastatin-lactone  (cytosol)
   Evidence: PMID 11038166, 14531725, 11950779 Closed in the default model.

223. passive diffusion of atorvastatin lactone into hepatocytes (MAR12522)
   atorvastatin-lactone [extracellular] <-> atorvastatin-lactone [cytosol]
   Evidence: PMID 21710988, 14531725

224. efflux of atorvastatin lactone by P-gp from the enterocytes into lumen (MAR12523), EC 3.6.3.44
   ATP [cytosol] + H2O [cytosol] + atorvastatin-lactone [cytosol] -> ADP [cytosol] + H+ [cytosol] + Pi [cytosol] + atorvastatin-lactone [extracellular]
   Genes: ABCB1
   Evidence: PMID 15616150 Closed in the default model.

225. ATVLACitr (MAR13010)
   atorvastatin-lactone [cytosol] -> atorvastatin-lactone [endoplasmic reticulum] Closed in the default model.

226. oxidation of atorvastatin lactone to 2-hydroxy-atorvastatin-lactone in hepatocytes (MAR12349), EC 1.14.13.-, 1.14.14.1
   H+ + NADPH + O2 + atorvastatin-lactone -> H2O + NADP+ + 2-hydroxy-atorvastatin-lactone / ortho-hydroxy-atorvastatin lactone  (endoplasmic reticulum)
   Genes: CYP3A5 or CYP3A4
   Evidence: PMID 14531725, 9804052, 12036392, 15998357, 16388406, 18720283 Closed in the default model.

227. glucuronidation of 2-hydroxy-atorvastatin-lactone in hepatocytes (MAR12347), EC 2.4.1.17
   UDP-glucuronate + 2-hydroxy-atorvastatin-lactone / ortho-hydroxy-atorvastatin lactone -> H+ + UDP + 2-hydroxy-atorvastatin-lactone-glucuronide  (endoplasmic reticulum)
   Genes: UGT1A3 or UGT1A4
   Evidence: PMID 17470524, 16258024 Closed in the default model.

228. 2HATVLACGLUCitr (MAR12885)
   2-hydroxy-atorvastatin-lactone-glucuronide [endoplasmic reticulum] -> 2-hydroxy-atorvastatin-lactone-glucuronide [cytosol] Closed in the default model.

229. efflux of 2-hydroxy-atorvastatin-lactone-glucuronide into bile (MAR12348)
   ATP [cytosol] + H2O [cytosol] + 2-hydroxy-atorvastatin-lactone-glucuronide [cytosol] -> ADP [cytosol] + H+ [cytosol] + Pi [cytosol] + 2-hydroxy-atorvastatin-lactone-glucuronide [extracellular]
   Genes: ABCC2 or ABCB1
   Evidence: PMID 17470524, 16258024 Closed in the default model.

230. oxidation of atorvastatin lactone to 4-hydroxy-atorvastatin-lactone in hepatocytes (MAR12397), EC 1.14.13.-, 1.14.14.1
   H+ + NADPH + O2 + atorvastatin-lactone -> H2O + NADP+ + 4-hydroxy-atorvastatin-lactone / para-hydroxy-atorvastatin lactone  (endoplasmic reticulum)
   Genes: CYP3A5 or CYP3A4
   Evidence: PMID 14531725, 9804052, 12036392, 15998357, 16388406, 18720283 Closed in the default model.

231. 4HATVLACitr (MAR12905)
   4-hydroxy-atorvastatin-lactone / para-hydroxy-atorvastatin lactone [endoplasmic reticulum] -> 4-hydroxy-atorvastatin-lactone / para-hydroxy-atorvastatin lactone [cytosol] Closed in the default model.

232. conversion of 4-hydroxy-atorvastatin-lactone to its acid form in hepatocytes (MAR12393), EC 3.1.1.2
   H2O + 4-hydroxy-atorvastatin-lactone / para-hydroxy-atorvastatin lactone -> H+ + 4-hydroxy-atorvastatin-acid / para-hydroxy-atorvastatin acid  (cytosol)
   Genes: PON3
   Evidence: PMID 11038166, 14531725, 11950779 Closed in the default model.

233. efflux of 4-hydroxy-atorvastatin-acid into bile (MAR12394)
   ATP [cytosol] + H2O [cytosol] + 4-hydroxy-atorvastatin-acid / para-hydroxy-atorvastatin acid [cytosol] -> ADP [cytosol] + H+ [cytosol] + Pi [cytosol] + 4-hydroxy-atorvastatin-acid / para-hydroxy-atorvastatin acid [extracellular]
   Genes: ABCC2 or ABCB1
   Evidence: PMID 17470524, 16258024 Closed in the default model.

234. efflux of 4-hydroxy-atorvastatin-acid into portal blood (MAR12395)
   4-hydroxy-atorvastatin-acid / para-hydroxy-atorvastatin acid [cytosol] <-> 4-hydroxy-atorvastatin-acid / para-hydroxy-atorvastatin acid [extracellular]
   Evidence: PMID 14531725, 9804052, 12036392, 18720283

235. conversion of 4-hydroxy-atorvastatin-lactone to its acid form in hepatocytes (MAR12398)
   ATP + 4-hydroxy-atorvastatin-acid / para-hydroxy-atorvastatin acid -> AMP + PPi + 4-hydroxy-atorvastatin-lactone / para-hydroxy-atorvastatin lactone  (cytosol)
   Evidence: PMID 11038166, 14531725, 11950779 Closed in the default model.

236. efflux of 4-hydroxy-atorvastatin-lactone into bile (MAR12399)
   ATP [cytosol] + H2O [cytosol] + 4-hydroxy-atorvastatin-lactone / para-hydroxy-atorvastatin lactone [cytosol] -> ADP [cytosol] + H+ [cytosol] + Pi [cytosol] + 4-hydroxy-atorvastatin-lactone / para-hydroxy-atorvastatin lactone [extracellular]
   Genes: ABCC2 or ABCB1
   Evidence: PMID 17470524, 16258024 Closed in the default model.

237. efflux of 4-hydroxy-atorvastatin-lactone into portal blood (MAR12400)
   4-hydroxy-atorvastatin-lactone / para-hydroxy-atorvastatin lactone [cytosol] <-> 4-hydroxy-atorvastatin-lactone / para-hydroxy-atorvastatin lactone [extracellular]
   Evidence: PMID 14531725, 9804052, 12036392, 18720283

238. glucuronidation of atorvastatin lactone to atorvastain lactone ether glucuronide (G3) in hepatocytes (MAR12517), EC 2.4.1.17
   UDP-glucuronate + atorvastatin-lactone -> H+ + UDP + atorvastatin-lactone-ether-glucuronide / G3  (endoplasmic reticulum)
   Genes: UGT2B7 or UGT1A1 or UGT1A8 or UGT1A3 or UGT1A4
   Evidence: PMID 17470524 Closed in the default model.

239. spontaneous conversion of atorvastain lactone ether glucuronide (G3) to atorvastatin-lactone in hepatocytes (MAR12521)
   H2O + atorvastatin-lactone-ether-glucuronide / G3 -> glucuronate + atorvastatin-lactone  (endoplasmic reticulum)
   Evidence: PMID 17470524 Closed in the default model.

240. ATVACIDitr (MAR13009)
   atorvastatin-acid [cytosol] -> atorvastatin-acid [endoplasmic reticulum] Closed in the default model.

241. oxidation of atorvastatin acid to 2-hydroxy-atorvastatin-acid in hepatocytes (MAR12342), EC 1.14.13.-, 1.14.14.1
   H+ + NADPH + O2 + atorvastatin-acid -> H2O + NADP+ + 2-hydroxy-atorvastatin-acid / ortho-hydroxy-atorvastatin acid  (endoplasmic reticulum)
   Genes: CYP3A5 or CYP2C8 or CYP3A4
   Evidence: PMID 14531725, 9804052, 12036392, 15998357, 16388406, 18720283 Closed in the default model.

242. glucuronidation of 2-hydroxy-atorvastatin-acid in hepatocytes (MAR12340), EC 2.4.1.17
   UDP-glucuronate + 2-hydroxy-atorvastatin-acid / ortho-hydroxy-atorvastatin acid -> UDP + 2-hydroxy-atorvastatin-acyl-glucuronide  (endoplasmic reticulum)
   Genes: UGT1A3 or UGT1A4
   Evidence: PMID 17470524, 16258024 Closed in the default model.

243. 2HATVACIDGLUCitr (MAR12884)
   2-hydroxy-atorvastatin-acyl-glucuronide [endoplasmic reticulum] -> 2-hydroxy-atorvastatin-acyl-glucuronide [cytosol] Closed in the default model.

244. efflux of 2-hydroxy-atorvastatin-acyl-glucuronide into bile (MAR12341)
   ATP [cytosol] + H2O [cytosol] + 2-hydroxy-atorvastatin-acyl-glucuronide [cytosol] -> ADP [cytosol] + H+ [cytosol] + Pi [cytosol] + 2-hydroxy-atorvastatin-acyl-glucuronide [extracellular]
   Genes: ABCC2 or ABCB1
   Evidence: PMID 17470524, 16258024 Closed in the default model.

245. 2HATVACIDitr (MAR13026)
   2-hydroxy-atorvastatin-acid / ortho-hydroxy-atorvastatin acid [endoplasmic reticulum] -> 2-hydroxy-atorvastatin-acid / ortho-hydroxy-atorvastatin acid [cytosol] Closed in the default model.

246. conversion of 2-hydroxy-atorvastatin-acid to its lactone form in hepatocytes (MAR12339)
   ATP + 2-hydroxy-atorvastatin-acid / ortho-hydroxy-atorvastatin acid -> AMP + PPi + 2-hydroxy-atorvastatin-lactone / ortho-hydroxy-atorvastatin lactone  (cytosol)
   Evidence: PMID 11038166, 14531725, 11950779 Closed in the default model.

247. conversion of 2-hydroxy-atorvastatin-lactone to its acid form in hepatocytes (MAR12343), EC 3.1.1.2
   H2O + 2-hydroxy-atorvastatin-lactone / ortho-hydroxy-atorvastatin lactone -> H+ + 2-hydroxy-atorvastatin-acid / ortho-hydroxy-atorvastatin acid  (cytosol)
   Genes: PON3
   Evidence: PMID 11038166, 14531725, 11950779 Closed in the default model.

248. efflux of 2-hydroxy-atorvastatin-acid into bile (MAR12344)
   ATP [cytosol] + H2O [cytosol] + 2-hydroxy-atorvastatin-acid / ortho-hydroxy-atorvastatin acid [cytosol] -> ADP [cytosol] + H+ [cytosol] + Pi [cytosol] + 2-hydroxy-atorvastatin-acid / ortho-hydroxy-atorvastatin acid [extracellular]
   Genes: ABCC2 or ABCB1
   Evidence: PMID 17470524, 16258024 Closed in the default model.

249. efflux of 2-hydroxy-atorvastatin-acid into portal blood (MAR12345)
   2-hydroxy-atorvastatin-acid / ortho-hydroxy-atorvastatin acid [cytosol] <-> 2-hydroxy-atorvastatin-acid / ortho-hydroxy-atorvastatin acid [extracellular]
   Evidence: PMID 14531725, 9804052, 12036392, 18720283

250. efflux of 2-hydroxy-atorvastatin-lactone into bile (MAR12350)
   ATP [cytosol] + H2O [cytosol] + 2-hydroxy-atorvastatin-lactone / ortho-hydroxy-atorvastatin lactone [cytosol] -> ADP [cytosol] + H+ [cytosol] + Pi [cytosol] + 2-hydroxy-atorvastatin-lactone / ortho-hydroxy-atorvastatin lactone [extracellular]
   Genes: ABCC2 or ABCB1
   Evidence: PMID 17470524, 16258024 Closed in the default model.

251. efflux of 2-hydroxy-atorvastatin-lactone into portal blood (MAR12351)
   2-hydroxy-atorvastatin-lactone / ortho-hydroxy-atorvastatin lactone [cytosol] <-> 2-hydroxy-atorvastatin-lactone / ortho-hydroxy-atorvastatin lactone [extracellular]
   Evidence: PMID 14531725, 9804052, 12036392, 18720283

252. oxidation of atorvastatin acid to 4-hydroxy-atorvastatin-acid in hepatocytes (MAR12392), EC 1.14.13.-, 1.14.14.1
   H+ + NADPH + O2 + atorvastatin-acid -> H2O + NADP+ + 4-hydroxy-atorvastatin-acid / para-hydroxy-atorvastatin acid  (endoplasmic reticulum)
   Genes: CYP3A5 or CYP2C8 or CYP3A4
   Evidence: PMID 14531725, 9804052, 12036392, 15998357, 16388406, 18720283 Closed in the default model.

253. 4HATVACIDitr (MAR12904)
   4-hydroxy-atorvastatin-acid / para-hydroxy-atorvastatin acid [endoplasmic reticulum] -> 4-hydroxy-atorvastatin-acid / para-hydroxy-atorvastatin acid [cytosol] Closed in the default model.

254. glucuronidation of atorvastatin to atorvastatin acyl glucuronide (G2) in hepatocytes (MAR12515), EC 2.4.1.17
   UDP-glucuronate + atorvastatin-acid -> UDP + atorvastatin-acyl-glucuronide / G2  (endoplasmic reticulum)
   Genes: UGT2B7 or UGT1A1 or UGT1A8 or UGT1A3 or UGT1A4
   Evidence: PMID 17470524 Closed in the default model.

255. spontaneous conversion of glucuronide (G2) to lactone form of atorvastatin (MAR12519)
   atorvastatin-acyl-glucuronide / G2 -> glucuronate + atorvastatin-lactone  (endoplasmic reticulum)
   Evidence: PMID 17470524 Closed in the default model.

256. glucuronidation of atorvastatin to atorvastatin ether glucuronide (G1) in hepatocytes (MAR12516), EC 2.4.1.17
   2 UDP-glucuronate + atorvastatin-acid -> 2 H+ + 2 UDP + atorvastatin-ether-glucuronide -G1  (endoplasmic reticulum)
   Genes: UGT1A9 or UGT1A3 or UGT1A4
   Evidence: PMID 17470524 Closed in the default model.

257. spontaneous conversion of atorvastatin ether glucuronide (G1) to atorvastatin-acid (MAR12512)
   2 H2O + atorvastatin-ether-glucuronide -G1 -> 2 glucuronate + atorvastatin-acid  (endoplasmic reticulum)
   Evidence: PMID 17470524 Closed in the default model.

258. RSVitr (MAR13018)
   rosuvastatin [cytosol] -> rosuvastatin [endoplasmic reticulum] Closed in the default model.

259. demethylation of rosuvastatin in hepatocytes (MAR12792), EC 1.14.13.-
   H+ + NADPH + O2 + 2 SAH + rosuvastatin -> H2O2 + NADP+ + 2 SAM + N-desmethyl-rosuvastatin  (endoplasmic reticulum)
   Genes: CYP2C9 or CYP2C19
   Evidence: PMID 14693307, 11256847, 22108655 Closed in the default model.

260. glucuronidation of rosuvastatin in hepatocytes (MAR12829)
   2 UDP-glucuronate + rosuvastatin -> 2 UDP + rosuvastatin-glucuronide  (endoplasmic reticulum)
   Evidence: PMID 14693307, 11256847, 22108655 Closed in the default model.

261. spontaneous conversion to rosuvastatin-5S-lactone in hepatocytes (MAR12830)
   rosuvastatin-glucuronide -> 2 glucuronate + rosuvastatin-5S-lactone  (endoplasmic reticulum)
   Evidence: PMID 14693307, 11256847, 22108655, 11950779, 15801541 Closed in the default model.

262. beta-glucuronidase of rosuvastatin-glucuronide in hepatocytes (MAR12833)
   2 H2O + rosuvastatin-glucuronide -> 2 glucuronate + 2 H+ + rosuvastatin  (endoplasmic reticulum)
   Evidence: PMID 14693307, 11256847, 22108655, 11950779, 15801541 Closed in the default model.

263. efflux of thiomethyl-sulphoxide-acetaminophen-glucuronide into hepatic vein (MAR12872)
   ATP [cytosol] + H2O [cytosol] + thiomethyl-sulphoxide-acetaminophen-glucuronide [cytosol] -> ADP [cytosol] + H+ [cytosol] + Pi [cytosol] + thiomethyl-sulphoxide-acetaminophen-glucuronide [extracellular]
   Evidence: PMID 1026559, 11215692 Closed in the default model.

264. 3ISPVSitr (MAR12900)
   3-alpha-iso-pravastatin [endoplasmic reticulum] -> 3-alpha-iso-pravastatin [cytosol] Closed in the default model.

265. 3OHACMPitr (MAR12902)
   3-hydroxy-acetaminophen [cytosol] -> 3-hydroxy-acetaminophen [endoplasmic reticulum] Closed in the default model.

266. 5OHFVSGLUitr (MAR12911)
   5-hydroxy-fluvastatin-glucuronide [cytosol] -> 5-hydroxy-fluvastatin-glucuronide [endoplasmic reticulum] Closed in the default model.

267. 6CSMVitr (MAR12914)
   6'-beta-carboxy-simvastatin-lactone form [cytosol] -> 6'-beta-carboxy-simvastatin-lactone form [endoplasmic reticulum] Closed in the default model.

268. 6HMSMVitr (MAR12917)
   6'-beta-hydroxy-methyl-simvastatin-lactone form [cytosol] -> 6'-beta-hydroxy-methyl-simvastatin-lactone form [endoplasmic reticulum] Closed in the default model.

269. 6OHFVSitr (MAR12921)
   6-hydroxy-fluvastatin [cytosol] -> 6-hydroxy-fluvastatin [endoplasmic reticulum] Closed in the default model.

270. 6OHFVSGLUitr (MAR12922)
   6-hydroxy-fluvastatin-glucuronide [cytosol] -> 6-hydroxy-fluvastatin-glucuronide [endoplasmic reticulum] Closed in the default model.

271. AM1ACCSitr (MAR12929)
   AM1Ac (cyclosporine) [cytosol] -> AM1Ac (cyclosporine) [endoplasmic reticulum] Closed in the default model.

272. AM1CGLCitr (MAR12933)
   AM1c-glucuronide (cyclosporine) [cytosol] -> AM1c-glucuronide (cyclosporine) [endoplasmic reticulum] Closed in the default model.

273. CARIBUPGLU_Sitr (MAR12937)
   S-carboxy ibuprofen glucuronide [cytosol] -> S-carboxy ibuprofen glucuronide [endoplasmic reticulum] Closed in the default model.

274. CRVSM31itr (MAR12942)
   cerivastatin-M31 [cytosol] -> cerivastatin-M31 [endoplasmic reticulum] Closed in the default model.

275. DEOXFVSitx (MAR12944)
   deoxy-fluvastatin-dinor [cytosol] -> deoxy-fluvastatin-dinor [peroxisome] Closed in the default model.

276. DESFVSitr (MAR12945)
   N-desisopropyl-fluvastatin [cytosol] -> N-desisopropyl-fluvastatin [endoplasmic reticulum] Closed in the default model.

277. EPOXTACitr (MAR12947)
   31-O-Desmethyl,19-Hydroxy,37, 39-Epoxy-tacrolimus [cytosol] -> 31-O-Desmethyl,19-Hydroxy,37, 39-Epoxy-tacrolimus [endoplasmic reticulum] Closed in the default model.

278. FVSTETitr (MAR12950)
   des-isopropyl-dihydro-fluvastatin-tetranor [cytosol] -> des-isopropyl-dihydro-fluvastatin-tetranor [endoplasmic reticulum] Closed in the default model.

279. glucuronidation of des-isopropyl-dihydro-fluvastatin-tetranor (MAR12721)
   UDP-glucuronate + des-isopropyl-dihydro-fluvastatin-tetranor -> H+ + UDP + des-isopropyl-dihydro-fluvastatin-tetranor-glucuronide  (endoplasmic reticulum)
   Evidence: PMID 8104114 Closed in the default model.

280. FVSTETGLUitr (MAR12951)
   des-isopropyl-dihydro-fluvastatin-tetranor-glucuronide [cytosol] -> des-isopropyl-dihydro-fluvastatin-tetranor-glucuronide [endoplasmic reticulum] Closed in the default model.

281. GLC3MEACPitr (MAR12952)
   glucuronide-conjugate of 3-methoxy-acetaminophen [cytosol] -> glucuronide-conjugate of 3-methoxy-acetaminophen [endoplasmic reticulum] Closed in the default model.

282. GTACMPitr (MAR12954)
   glucuronide-thiomethyl-acetaminophen conjugate [cytosol] -> glucuronide-thiomethyl-acetaminophen conjugate [endoplasmic reticulum] Closed in the default model.